One subsystem of KBase model GCF_000298115.2, a genome-scale metabolic model of Lentilactobacillus buchneri subsp. silagei CD034: 26 reactions and 11 genes.
The model file names no subsystems; reactions are grouped by the subsystem or pathway that their identifiers have in BiGG, VMH, KEGG or MetaCyc, so a group may be only a fragment of its pathway.

1. biotin-carboxyl-carrier-protein:carbon-dioxide ligase (ADP-forming), EC 6.3.4.14
   ATP + H2CO3 + Holo-[carboxylase] <-> ADP + Phosphate + H+ + Carboxybiotin-carboxyl-carrier protein  (cytosol)
   Genes: LBUCD034_RS08450 and LBUCD034_RS08440 and LBUCD034_RS08420

2. Dodecanoyl-[acyl-carrier protein]:malonyl-CoA C-acyltransferase(decarboxylating, oxoacyl- and enoyl-reducing), EC 1.3.1.9, 2.3.1.86
   NADH + 2 H+ + (2E)-Dodecenoyl-[acp] -> NAD + Dodecanoyl-ACP  (cytosol)
   Genes: LBUCD034_RS08425

3. dodecanoyl-[acyl-carrier-protein]:malonyl-[acyl-carrier-protein] C-acyltransferase (decarboxylating), EC 2.3.1.179, 2.3.1.180, 2.3.1.41
   Dodecanoyl-ACP + Malonyl-acyl-carrierprotein- -> CO2 + 3-oxotetradecanoyl-acp + ACP  (cytosol)
   Genes: LBUCD034_RS08455 and LBUCD034_RS08475

4. (3R)-3-Hydroxytetradecanoyl-[acyl-carrier-protein]:NADP+ oxidoreductase, EC 1.1.1.100, 2.3.1.85, 2.3.1.86
   NADP + HMA <-> NADPH + 3-oxotetradecanoyl-acp  (cytosol)
   Genes: LBUCD034_RS00170 and LBUCD034_RS10450 and LBUCD034_RS08460 and LBUCD034_RS03180

5. [Acyl-carrier-protein] acetyltransferase
   CoA + H+ + hexadecanoyl-acp <-> Palmitoyl-CoA + ACP  (cytosol)
   Genes: LBUCD034_RS08465

6. Malonyl-CoA:[acyl-carrier-protein] S-malonyltransferase, EC 2.3.1.39, 2.3.1.85, 2.3.1.86
   H+ + Malonyl-CoA + ACP <-> CoA + Malonyl-acyl-carrierprotein-  (cytosol)
   Genes: LBUCD034_RS08465

7. butyryl-[acyl-carrier protein]:malonyl-[acyl-carrier-protein] C-acyltransferase (decarboxylating), EC 2.3.1.179, 2.3.1.180, 2.3.1.41
   Butyryl-ACP + Malonyl-acyl-carrierprotein- -> CO2 + 3-Oxohexanoyl-[acp] + ACP  (cytosol)
   Genes: LBUCD034_RS08455 and LBUCD034_RS08475

8. (3R)-3-Hydroxyhexanoyl-[acyl-carrier-protein]:NADP+ oxidoreductase, EC 1.1.1.100, 2.3.1.85, 2.3.1.86
   NADP + D-3-Hydroxyhexanoyl-[acp] <-> NADPH + 3-Oxohexanoyl-[acp]  (cytosol)
   Genes: LBUCD034_RS00170 and LBUCD034_RS10450 and LBUCD034_RS08460 and LBUCD034_RS03180

9. acetyl-CoA:[acyl-carrier-protein] S-acetyltransferase, EC 2.3.1.179, 2.3.1.180, 2.3.1.38
   Acetyl-CoA + ACP <-> CoA + Acetyl-ACP  (cytosol)
   Genes: LBUCD034_RS08455 and LBUCD034_RS08475

10. Acyl-[acyl-carrier-protein]:malonyl-[acyl-carrier-protein] C-acyltransferase (decarboxylating), EC 2.3.1.179, 2.3.1.180, 2.3.1.41
   Malonyl-acyl-carrierprotein- + Acetyl-ACP -> CO2 + Acetoacetyl-ACP + ACP  (cytosol)
   Genes: LBUCD034_RS08455 and LBUCD034_RS08475

11. (3R)-3-Hydroxybutanoyl-[acyl-carrier protein]:NADP+ oxidoreductase, EC 1.1.1.100, 2.3.1.85, 2.3.1.86
   NADP + (R)-3-Hydroxybutanoyl-[acyl-carrier protein] <-> NADPH + Acetoacetyl-ACP  (cytosol)
   Genes: LBUCD034_RS00170 and LBUCD034_RS10450 and LBUCD034_RS08460 and LBUCD034_RS03180

12. hexanoyl-[acyl-carrier protein]:malonyl-[acyl-carrier-protein] C-acyltransferase (decarboxylating), EC 2.3.1.179, 2.3.1.180, 2.3.1.41
   H+ + Hexanoyl-ACP + Malonyl-acyl-carrierprotein- -> CO2 + 3-oxooctanoyl-acp + ACP  (cytosol)
   Genes: LBUCD034_RS08455 and LBUCD034_RS08475

13. (3R)-3-Hydroxyoctanoyl-[acyl-carrier-protein]:NADP+ oxidoreductase, EC 1.1.1.100, 2.3.1.85, 2.3.1.86
   NADP + (R)-3-Hydroxyoctanoyl-[acyl-carrier protein] <-> NADPH + H+ + 3-oxooctanoyl-acp  (cytosol)
   Genes: LBUCD034_RS00170 and LBUCD034_RS03180 and LBUCD034_RS08460 and LBUCD034_RS10450

14. Decanoyl-[acyl-carrier protein]:malonyl-[acyl-carrier-protein] C-acyltransferase (decarboxylating), EC 2.3.1.179, 2.3.1.180, 2.3.1.41
   Decanoyl-ACP + Malonyl-acyl-carrierprotein- -> CO2 + 3-oxododecanoyl-acp + ACP  (cytosol)
   Genes: LBUCD034_RS08455 and LBUCD034_RS08475

15. (3R)-3-Hydroxydodecanoyl-[acyl-carrier-protein]:NADP+ oxidoreductase, EC 1.1.1.100, 2.3.1.85, 2.3.1.86
   NADP + D-3-Hydroxydodecanoyl-[acp] <-> NADPH + 3-oxododecanoyl-acp  (cytosol)
   Genes: LBUCD034_RS00170 and LBUCD034_RS10450 and LBUCD034_RS08460 and LBUCD034_RS03180

16. Tetradecanoyl-[acyl-carrier protein]:malonyl-[acyl-carrier-protein] C-acyltransferase (decarboxylating), EC 2.3.1.179, 2.3.1.180, 2.3.1.41
   Myristoyl-ACP + Malonyl-acyl-carrierprotein- -> CO2 + 3-oxohexadecanoyl-acp + ACP  (cytosol)
   Genes: LBUCD034_RS08455 and LBUCD034_RS08475

17. (3R)-3-Hydroxypalmitoyl-[acyl-carrier-protein]:NADP+ oxidoreductase, EC 1.1.1.100, 2.3.1.85, 2.3.1.86
   NADP + R-3-hydroxypalmitoyl-acyl-carrierprotein- <-> NADPH + 3-oxohexadecanoyl-acp  (cytosol)
   Genes: LBUCD034_RS00170 and LBUCD034_RS10450 and LBUCD034_RS08460 and LBUCD034_RS03180

18. Octanoyl-[acyl-carrier protein]:malonyl-[acyl-carrier-protein] C-acyltransferase (decarboxylating), EC 2.3.1.179, 2.3.1.180, 2.3.1.41
   Octanoyl-ACP + Malonyl-acyl-carrierprotein- -> CO2 + 3-oxodecanoyl-acp + ACP  (cytosol)
   Genes: LBUCD034_RS08455 and LBUCD034_RS08475

19. (3R)-3-Hydroxydecanoyl-[acyl-carrier-protein]:NADP+ oxidoreductase, EC 1.1.1.100, 2.3.1.85, 2.3.1.86
   NADP + (R)-3-Hydroxydecanoyl-[acyl-carrier protein] <-> NADPH + H+ + 3-oxodecanoyl-acp  (cytosol)
   Genes: LBUCD034_RS00170 and LBUCD034_RS03180 and LBUCD034_RS08460 and LBUCD034_RS10450

20. Decanoyl-[acyl-carrier protein]:malonyl-CoA C-acyltransferase(decarboxylating, oxoacyl- and enoyl-reducing), EC 1.3.1.9, 2.3.1.86
   NADH + 2 H+ + (2E)-Decenoyl-[acp] -> NAD + Decanoyl-ACP  (cytosol)
   Genes: LBUCD034_RS08425

21. Butyryl-[acyl-carrier protein]:malonyl-CoA C-acyltransferase(decarboxylating, oxoacyl- and enoyl-reducing), EC 1.3.1.9, 2.3.1.86
   NADH + 2 H+ + But-2-enoyl-[acyl-carrier protein] -> NAD + Butyryl-ACP  (cytosol)
   Genes: LBUCD034_RS08425

22. rxn07579, EC 1.3.1.-, 1.3.1.9
   NADH + H+ + (2E)-Octadecenoyl-[acp] <-> NAD + Stearoyl-[acyl-carrier protein]  (cytosol)
   Genes: LBUCD034_RS08425

23. Octanoyl-[acyl-carrier protein]:malonyl-CoA C-acyltransferase(decarboxylating, oxoacyl- and enoyl-reducing), EC 1.3.1.9, 2.3.1.86
   NADH + H+ + (2E)-Octenoyl-[acp] -> NAD + Octanoyl-ACP  (cytosol)
   Genes: LBUCD034_RS08425

24. Hexadecanoyl-[acyl-carrier protein]:malonyl-CoA C-acyltransferase(decarboxylating, oxoacyl- and enoyl-reducing), EC 1.3.1.9, 2.3.1.86
   NADH + H+ + (2E)-Hexadecenoyl-[acp] -> NAD + hexadecanoyl-acp  (cytosol)
   Genes: LBUCD034_RS08425

25. Tetradecanoyl-[acyl-carrier protein]:malonyl-CoA C-acyltransferase(decarboxylating, oxoacyl- and enoyl-reducing), EC 1.3.1.9, 2.3.1.86
   NADH + 2 H+ + (2E)-Tetradecenoyl-[acp] -> NAD + Myristoyl-ACP  (cytosol)
   Genes: LBUCD034_RS08425

26. Hexanoyl-[acyl-carrier protein]:malonyl-CoA C-acyltransferase(decarboxylating, oxoacyl- and enoyl-reducing), EC 1.3.1.9, 2.3.1.86
   NADH + H+ + (2E)-Hexenoyl-[acp] -> NAD + Hexanoyl-ACP  (cytosol)
   Genes: LBUCD034_RS08425

Genes: LBUCD034_RS08455, LBUCD034_RS08475, LBUCD034_RS08450, LBUCD034_RS08440, LBUCD034_RS08420, LBUCD034_RS08425, LBUCD034_RS08465, LBUCD034_RS00170, LBUCD034_RS10450, LBUCD034_RS08460, LBUCD034_RS03180

Subsystem: Fatty acid biosynthesis